SRR22360819_bin.26 (ParkinsonLab/Chicken_microbiome): salinosporamide A biosynthesis
Organism: an organism or community that the file does not name
11 reactions and 2 genes.

1. Adenosine:phosphate alpha-D-ribosyltransferase, EC 2.4.2.1
   Phosphate + Adenosine <-> Adenine + Ribose 1-phosphate  (cytosol)
   Genes: k141_158960_8439_9083
   KEGG R01561; MetaNetX MNXR103343

2. Deoxyadenosine:orthophosphate ribosyltransferase, EC 2.4.2.1
   Phosphate + Deoxyadenosine <-> Adenine + deoxyribose-1-phosphate  (cytosol)
   Genes: k141_158960_8439_9083
   KEGG R02557; MetaNetX MNXR103344

3. Deoxyguanosine:orthophosphate ribosyltransferase, EC 2.4.2.2, 2.4.2.4
   Phosphate + Deoxyguanosine <-> Guanine + deoxyribose-1-phosphate  (cytosol)
   Genes: k141_146253_2692_1415 or k141_158960_8439_9083
   KEGG R01969; MetaNetX MNXR103346

4. guanosine:phosphate alpha-D-ribosyltransferase, EC 2.4.2.1
   Phosphate + Guanosine <-> Ribose 1-phosphate + Guanine  (cytosol)
   Genes: k141_158960_8439_9083
   KEGG R02147; MetaNetX MNXR103345

5. inosine:phosphate alpha-D-ribosyltransferase, EC 2.4.2.1
   Phosphate + Inosine <-> Ribose 1-phosphate + HYXN  (cytosol)
   Genes: k141_158960_8439_9083
   KEGG R01863; MetaNetX MNXR103347

6. Deoxyinosine:orthophosphate ribosyltransferase, EC 2.4.2.2, 2.4.2.4
   Phosphate + Deoxyinosine <-> HYXN + deoxyribose-1-phosphate  (cytosol)
   Genes: k141_146253_2692_1415 or k141_158960_8439_9083
   KEGG R02748; MetaNetX MNXR103348

7. deoxyuridine:orthophosphate 2-deoxy-D-ribosyltransferase, EC 2.4.2.2, 2.4.2.4
   Phosphate + Deoxyuridine <-> Uracil + deoxyribose-1-phosphate  (cytosol)
   Genes: k141_146253_2692_1415 or k141_158960_8439_9083
   KEGG R02484; MetaNetX MNXR97818

8. purine-nucleoside:phosphate ribosyltransferase, EC 2.4.2.1
   Phosphate + Nebularine <-> Ribose 1-phosphate + Purine  (cytosol)
   Genes: k141_158960_8439_9083
   KEGG R08368; MetaNetX MNXR103350

9. N-Ribosylnicotinamide:orthophosphate ribosyltransferase, EC 2.4.2.1
   Phosphate + N-Ribosylnicotinamide -> H+ + Ribose 1-phosphate + Nicotinamide  (cytosol)
   Genes: k141_158960_8439_9083
   KEGG R02294; MetaNetX MNXR103048

10. Nicotinate D-ribonucleoside:orthophosphate ribosyltransferase, EC 2.4.2.1
   Phosphate + Nicotinate D-ribonucleoside -> H+ + Ribose 1-phosphate + Niacin  (cytosol)
   Genes: k141_158960_8439_9083
   KEGG R02295; MetaNetX MNXR102011

11. Xanthosine:orthophosphate ribosyltransferase, EC 2.4.2.1
   Phosphate + Xanthosine -> Ribose 1-phosphate + XAN  (cytosol)
   Genes: k141_158960_8439_9083
   KEGG R02297; MetaNetX MNXR103349

Genes: k141_158960_8439_9083, k141_146253_2692_1415